Xylene degradation in Salmonella heidelberg (strain SL476)
Subsystem of Path2Models BMID000000141208, a genome-scale metabolic model of Salmonella heidelberg (strain SL476). It holds 4 reactions and 5 genes.
The model assigns no subsystems; reactions are grouped by the KEGG pathway of their KEGG reaction, so a group may be only a fragment of its pathway. Arrows are two-way because the pipeline did not curate directions.

reaction | equation | compartment | EC | gene rule | PMID
MNXR353_i: acetaldehyde:NAD+ oxidoreductase (CoA-acetylating) | H(+) + NADH(2-) + acetyl-CoA(4-) <-> CoA + acetaldehyde + NAD(+) | intracellular | 1.2.1.10 | SeHA_C1939 or SeHA_C2723 or MetaCyc_GH9O_1491_MONOMER | -
MNXR3606_i: propanal:NAD+ oxidoreductase (CoA-acylating) | H(+) + NADH(2-) + propionyl-CoA(4-) <-> CoA + NAD(+) + propanal | intracellular | 1.2.1.10, 1.2.1.27 | SeHA_C2274 | -
MNXR2998_i: R05298 | pyruvate + propanal <-> 4-hydroxy-2-oxohexanoate | intracellular | 4.1.3.-, 4.1.3.39 | - | -
MNXR55808_i: R05297 | 2-Hydroxy-cis-hex-2,4-dienoate + H2O <-> 4-hydroxy-2-oxohexanoate | intracellular | 4.2.1.132, 4.2.1.80 | MetaCyc_GH9O_2444_MONOMER | -

Genes: SeHA_C1939, SeHA_C2723, MetaCyc_GH9O_1491_MONOMER, SeHA_C2274, MetaCyc_GH9O_2444_MONOMER